Teichoic and lipoteichoic acids biosynthesis|Methicillin resistance in Staphylococci|Teichuronic acid biosynthesis in an organism or community that the file does not name
Subsystem of MEintmetabat2538Balanced (celawson87/reverseEcology), a genome-scale metabolic model of an organism or community that the file does not name. It holds 10 reactions and 1 gene.

1. myristoyl-lipoteichoic acid synthesis (n=24), linked, N-acetylglucosamine substituted, EC 2.7.8.-
   Myristoyllipoteichoic acid (n=24), linked, unsubstituted + 24 UDP-N-acetylglucosamine <-> 24 UDP + Myristoyllipoteichoic acid (n=24), linked, N-acetyl-D-glucosamine  (cytoplasm)
   Genes: kb|g.236108.CDS.509

2. anteisoheptadecanoyl-lipoteichoic acid synthesis (n=24), linked, N-acetylglucosamine substituted, EC 2.7.8.-
   24 UDP-N-acetylglucosamine + Anteisoheptadecanoyllipoteichoic acid (n=24), linked, unsubstituted <-> 24 UDP + Anteisoheptadecanoyllipoteichoic acid (n=24), linked, N-acetyl-D-glucosamine  (cytoplasm)
   Genes: kb|g.236108.CDS.509

3. isohexadecanoyl-lipoteichoic acid synthesis (n=24), linked, N-acetylglucosamine substituted, EC 2.7.8.-
   24 UDP-N-acetylglucosamine + Isohexadecanoyllipoteichoic acid (n=24), linked, unsubstituted <-> 24 UDP + Isohexadecanoyllipoteichoic acid (n=24), linked, N-acetyl-D-glucosamine  (cytoplasm)
   Genes: kb|g.236108.CDS.509

4. stearoyl-lipoteichoic acid synthesis (n=24), linked, N-acetylglucosamine substituted, EC 2.7.8.-
   24 UDP-N-acetylglucosamine + Stearoyllipoteichoic acid (n=24), linked, unsubstituted <-> 24 UDP + Stearoyllipoteichoic acid (n=24), linked, N-acetyl-D-glucosamine  (cytoplasm)
   Genes: kb|g.236108.CDS.509

5. palmitoyl-lipoteichoic acid synthesis (n=24), linked, N-acetylglucosamine substituted, EC 2.7.8.-
   24 UDP-N-acetylglucosamine + Palmitoyllipoteichoic acid (n=24), linked, unsubstituted <-> 24 UDP + Palmitoyllipoteichoic acid (n=24), linked, N-acetyl-D-glucosamine  (cytoplasm)
   Genes: kb|g.236108.CDS.509

6. isotetradecanoyl-lipoteichoic acid synthesis (n=24), linked, N-acetylglucosamine substituted, EC 2.7.8.-
   24 UDP-N-acetylglucosamine + Isotetradecanoyllipoteichoic acid (n=24), linked, unsubstituted <-> 24 UDP + Isotetradecanoyllipoteichoic acid (n=24), linked, N-acetyl-D-glucosamine  (cytoplasm)
   Genes: kb|g.236108.CDS.509

7. isoheptadecanoyl-lipoteichoic acid synthesis (n=24), linked, N-acetylglucosamine substituted, EC 2.7.8.-
   24 UDP-N-acetylglucosamine + Isoheptadecanoyllipoteichoic acid (n=24), linked, unsubstituted <-> 24 UDP + Isoheptadecanoyllipoteichoic acid (n=24), linked, N-acetyl-D-glucosamine  (cytoplasm)
   Genes: kb|g.236108.CDS.509

8. anteisopentadecanoyl-lipoteichoic acid synthesis (n=24), linked, N-acetylglucosamine substituted, EC 2.7.8.-
   24 UDP-N-acetylglucosamine + Anteisopentadecanoyllipoteichoic acid (n=24), linked, unsubstituted <-> 24 UDP + Anteisopentadecanoyllipoteichoic acid (n=24), linked, N-acetyl-D-glucosamine  (cytoplasm)
   Genes: kb|g.236108.CDS.509

9. UDP-N-acetylglucosamine:undecaprenylphosphate N-acetylglucosamine -1-phosphate transferase, EC 2.7.8.33
   UDP-N-acetylglucosamine + Undecaprenylphosphate <-> UMP + Undecaprenyl diphospho N-acetyl-glucosamine  (cytoplasm)
   Genes: kb|g.236108.CDS.509

10. isopentadecanoyl-lipoteichoic acid synthesis (n=24), linked, N-acetylglucosamine substituted, EC 2.7.8.-
   24 UDP-N-acetylglucosamine + Isopentadecanoyllipoteichoic acid (n=24), linked, unsubstituted <-> 24 UDP + Isopentadecanoyllipoteichoic acid (n=24), linked, N-acetyl-D-glucosamine  (cytoplasm)
   Genes: kb|g.236108.CDS.509